One subsystem of 1408438.3 (emmamglass/ProbioticsAndWomensHealth), a genome-scale metabolic model of Hutsoniella sourekii ATCC 700629: 6 reactions and 5 genes.
The model file names no subsystems; reactions are grouped by the subsystem or pathway that their identifiers have in BiGG, VMH, KEGG or MetaCyc, so a group may be only a fragment of its pathway.
Gene identifiers with a prefix, such as tkr:C7K43_03385, appear to be sequence matches in KEGG and can belong to other species.

- Perillaldehyde + H2O + NAD <=> Perillic acid + NADH + 2 H+ in the cytosol. Aldehyde:NAD+ oxidoreductase (EC 1.2.1.3), encoded by tkr:C7K43_03385 or phar:NCTC13077_00186.
- (4S,7R)-4-Isopropenyl-7-methyl-2-oxo-oxepanone + H2O => (3S)-6-Hydroxy-3-isopropenyl-heptanoate + H+ in the cytosol. 4-isopropenyl-7-methyloxepan-2-one lactonohydrolase (EC 3.1.1.83), encoded by nah:F5544_31620.
- (+)-Limonene + NADPH + O2 + H+ => Limonene oxide + H2O + NADP in the cytosol. limonene,NADPH:oxygen oxidoreductase (EC 1.14.13.107), encoded by pmob:HG718_00680 or mmal:CKJ54_11695.
- Limonene + NADH + O2 + H+ => (4S)-Limonene-1,2-epoxide + H2O + NAD in the cytosol. (S)-limonene,NADH:oxygen oxidoreductase (EC 1.14.13.107), encoded by pmob:HG718_00680 or mmal:CKJ54_11695.
- NADH + O2 + H+ + (+)-Limonene => H2O + NAD + Limonene oxide in the cytosol. Limonene 1,2-Monooxygenase (EC 1.14.13.107), encoded by pmob:HG718_00680 or mmal:CKJ54_11695.
- NADPH + O2 + H+ + Limonene => H2O + NADP + (4S)-Limonene-1,2-epoxide in the cytosol. (S)-limonene,NADPH:oxygen oxidoreductase (EC 1.14.13.107), encoded by pmob:HG718_00680 or mmal:CKJ54_11695.

Genes: tkr:C7K43_03385, phar:NCTC13077_00186, nah:F5544_31620, pmob:HG718_00680, mmal:CKJ54_11695

Subsystem: Limonene and pinene degradation